Fatty acid elongation in an organism or community that the file does not name
Subsystem of bin5.mdl (vicru93/Community-scale-metabolic-modelling-in-AD), a genome-scale metabolic model of an organism or community that the file does not name. It holds 4 reactions.
The model file names no subsystems; reactions are grouped by the subsystem or pathway that their identifiers have in BiGG, VMH, KEGG or MetaCyc, so a group may be only a fragment of its pathway.

- 2 NADPH + 3 H+ + Malonyl-CoA + Palmitoyl-CoA => H2O + 2 NADP + CoA + CO2 + strcoa in the cytosol. fatty-acyl-CoA synthase (n-C18:0CoA), no gene assigned.
- (S)-Hydroxydecanoyl-CoA => (2E)-Decenoyl-CoA + H2O in the cytosol. (S)-Hydroxydecanoyl-CoA hydro-lyase (EC 4.2.1.17, 4.2.1.74), no gene assigned.
- Decanoyl-CoA + 2 NADPH + 3 H+ + Malonyl-CoA => H2O + 2 NADP + CoA + CO2 + Lauroyl-CoA in the cytosol. fatty-acyl-CoA synthase (n-C12:0CoA), no gene assigned.
- 14 NADPH + Acetyl-CoA + 20 H+ + 7 Malonyl-CoA => 6 H2O + 14 NADP + 8 CoA + 7 CO2 + Palmitate in the cytosol. b-ketoacyl synthetase (palmitate, n-C16:0), no gene assigned.